Cardiolipin Biosynthesis CL(a-13:0/i-12:0/i-15:0/i-12:0)[rac] (SMP0375649)

Organism: Homo sapiens
Category: Metabolite Pathway / Metabolic

Summary:
Cardiolipin (CL) is an important component of the inner mitochondrial membrane where it constitutes about 20% of the total lipid composition. It is essential for the optimal function of numerous enzymes that are involved in mitochondrial energy metabolism (Wikipedia). Cardiolipin biosynthesis occurs mainly in the mitochondria, but there also exists an alternative synthesis route for CDP-diacylglycerol that takes place in the endoplasmic reticulum. This second route may supplement this pathway. All membrane-localized enzymes are coloured dark green in the image. First, dihydroxyacetone phosphate (or glycerone phosphate) from glycolysis is used by the cytosolic enzyme glycerol-3-phosphate dehydrogenase [NAD(+)] to synthesize sn-glycerol 3-phosphate. Second, the mitochondrial outer membrane enzyme glycerol-3-phosphate acyltransferase esterifies an acyl-group to the sn-1 position of sn-glycerol 3-phosphate to form 1-acyl-sn-glycerol 3-phosphate (lysophosphatidic acid or LPA). Third, the enzyme 1-acyl-sn-glycerol-3-phosphate acyltransferase converts LPA into phosphatidic acid (PA or 1,2-diacyl-sn-glycerol 3-phosphate) by esterifying an acyl-group to the sn-2 position of the glycerol backbone. PA is then transferred to the inner mitochondrial membrane to continue cardiolipin synthesis. Fourth, magnesium-dependent phosphatidate cytidylyltransferase catalyzes the conversion of PA into CDP-diacylglycerol. Fifth, CDP-diacylglycerol--glycerol-3-phosphate 3-phosphatidyltransferase synthesizes phosphatidylglycerophosphate (PGP). Sixth, phosphatidylglycerophosphatase and protein-tyrosine phosphatase dephosphorylates PGP to form phosphatidylglycerol (PG). Last, cardiolipin synthase catalyzes the synthesis of cardiolipin by transferring a phosphatidyl group from a second CDP-diacylglycerol to PG. It requires a divalent metal cation cofactor.

Reactions among these elements:
1. Dihydroxyacetone phosphate + NADH => Glycerol 3-phosphate + NAD; enzyme: Glycerol-3-phosphate dehydrogenase [NAD(+)], cytoplasmic (GPD1)
2. Anteisotridecanoyl-CoA + Glycerol 3-phosphate => Coenzyme A + LysoPA(a-13:0/0:0); enzyme: Glycerol-3-phosphate acyltransferase (GPAM)
3. LysoPA(a-13:0/0:0) + Isododecanoyl-CoA => PA(a-13:0/i-12:0) + Coenzyme A; enzyme: 1-Acyl-sn-glycerol-3-phosphate acyltransferase epsilon (AGPAT5)
4. Cytidine triphosphate + PA(a-13:0/i-12:0) => Pyrophosphate + CDP-DG(a-13:0/i-12:0); enzyme: Phosphatidate cytidylyltransferase 2 (CDS2)
5. CDP-DG(a-13:0/i-12:0) + Glycerol 3-phosphate => PGP(a-13:0/i-12:0) + Cytidine monophosphate; enzyme: CDP-diacylglycerol--glycerol-3-phosphate 3-phosphatidyltransferase, mitochondrial (PGS1)

Proteins:
Glycerol-3-phosphate dehydrogenase [NAD(+)], cytoplasmic (GPD1, P21695); 1-Acyl-sn-glycerol-3-phosphate acyltransferase epsilon (AGPAT5, Q9NUQ2); Phosphatidate cytidylyltransferase 2 (CDS2, O95674); CDP-diacylglycerol--glycerol-3-phosphate 3-phosphatidyltransferase, mitochondrial (PGS1, Q32NB8); Phosphatidylglycerophosphatase and protein-tyrosine phosphatase 1 (PTPMT1, Q8WUK0); Cardiolipin synthase (CRLS1, Q9UJA2); Glycerol-3-phosphate acyltransferase

Genes in the diagram:
GPAM

Metabolites:
Anteisotridecanoyl-CoA; CDP-DG(a-13:0/i-12:0); CDP-DG(i-15:0/i-12:0); Coenzyme A; Cytidine monophosphate; Cytidine triphosphate; Dihydroxyacetone phosphate; Glycerol 3-phosphate; Hydrogen Ion; Isododecanoyl-CoA; LysoPA(a-13:0/0:0); NAD; NADH; PA(a-13:0/i-12:0); PG(16:0/16:0); PGP(a-13:0/i-12:0); Phosphate; Pyrophosphate; Water

References:
PMID 16678169, PMID 21173190, PMID 22409430, PMID 18238778, PMID 24549054, PMID 7772607, PMID 14702039, PMID 17974005